Primary bile acid biosynthesis in Lactobacillus delbrueckii subsp. bulgaricus (strain 2038)
Subsystem of Path2Models BMID000000142333, a genome-scale metabolic model of Lactobacillus delbrueckii subsp. bulgaricus (strain 2038). It holds 2 reactions and 1 gene.
The model assigns no subsystems; reactions are grouped by the KEGG pathway of their KEGG reaction, so a group may be only a fragment of its pathway. Arrows are two-way because the pipeline did not curate directions.

reaction | equation | compartment | EC | gene rule | PMID
MNXR5927_i: Glycocholate amidohydrolase | glycocholate + H2O ⇌ glycine + cholate | intracellular | 3.5.1.24 | LBU_0821 | -
MNXR35763_i: Taurocholate amidohydrolase | H2O + Taurocholate ⇌ taurine + cholate | intracellular | 3.5.1.24 | LBU_0821 | -